# De Novo Triacylglycerol Biosynthesis TG(18:1(11Z)/20:4(5Z,8Z,11Z,14Z)/22:6(4Z,7Z,10Z,13Z,16Z,19Z)) (SMP0075057, PW076073)

Organism: Bos taurus
Category: Metabolic

## Reactions
1. NADH + Dihydroxyacetone phosphate + Hydrogen Ion => NAD + Glycerol 3-phosphate; catalyst: Glycerol-3-phosphate dehydrogenase [NAD(+)], cytoplasmic (GPD1)
2. Glycerol 3-phosphate + cis-Vaccenoyl-CoA => Coenzyme A + LPA(18:1(11Z)/0:0); catalyst: Dihydroxyacetone phosphate acyltransferase (GNPAT)
3. Transport: LPA(18:1(11Z)/0:0) [Mitochondrial Outer Membrane] => LPA(18:1(11Z)/0:0) [Endoplasmic Reticulum Membrane]
4. Arachidonyl-CoA + LPA(18:1(11Z)/0:0) => Coenzyme A + PA(18:1(11Z)/20:4(5Z,8Z,11Z,14Z)); catalyst: 1-acyl-sn-glycerol-3-phosphate acyltransferase alpha (AGPAT1)
5. Water + PA(18:1(11Z)/20:4(5Z,8Z,11Z,14Z)) => DG(18:1(11Z)/20:4(5Z,8Z,11Z,14Z)/0:0) + Phosphate; catalyst: Lipin 1 (LPIN1)
6. Docosahexaenoyl-CoA + DG(18:1(11Z)/20:4(5Z,8Z,11Z,14Z)/0:0) => Coenzyme A + TG(18:1(11Z)/20:4(5Z,8Z,11Z,14Z)/22:6(4Z,7Z,10Z,13Z,16Z,19Z)); catalyst: Diacylglycerol O-acyltransferase 1 (DGAT1)

## Linked pathways
Glycolysis via Dihydroxyacetone phosphate

## Proteins
Glycerol-3-phosphate dehydrogenase [NAD(+)], cytoplasmic (GPD1, Q5EA88); Dihydroxyacetone phosphate acyltransferase (GNPAT, A4IF87); Lipin 1 (LPIN1, E1BPE8); Diacylglycerol O-acyltransferase 1 (DGAT1, Q8MK44); 1-acyl-sn-glycerol-3-phosphate acyltransferase alpha (AGPAT1, Q95JH2)

## Metabolites
Arachidonyl-CoA; Coenzyme A; DG(18:1(11Z)/20:4(5Z,8Z,11Z,14Z)/0:0); Dihydroxyacetone phosphate; Docosahexaenoyl-CoA; Glycerol 3-phosphate; Hydrogen Ion; LPA(18:1(11Z)/0:0); NAD; NADH; PA(18:1(11Z)/20:4(5Z,8Z,11Z,14Z)); Phosphate; TG(18:1(11Z)/20:4(5Z,8Z,11Z,14Z)/22:6(4Z,7Z,10Z,13Z,16Z,19Z)); Water; cis-Vaccenoyl-CoA

## Summary
A triglyceride (TG, triacylglycerol, TAG, or triacylglyceride) is an ester derived from glycerol and three fatty acids. Triglycerides are the main constituents of body fat in humans and other animals, as well as vegetable fat. They are also present in the blood to enable the bidirectional transference of adipose fat and blood glucose from the liver, and are a major component of human skin oils (Wikipedia). De novo biosynthesis of triglycerides is also known as the phosphatidic acid pathway, and it is mainly associated with the liver and adipose tissue. All membrane-localized enzymes are coloured dark green in the image. First, dihydroxyacetone phosphate (or glycerone phosphate) from glycolysis is used by the cytosolic enzyme glycerol-3-phosphate dehydrogenase [NAD(+)] to synthesize sn-glycerol 3-phosphate. Second, the mitochondrial outer membrane enzyme glycerol-3-phosphate acyltransferase esterifies an acyl-group to the sn-1 position of sn-glycerol 3-phosphate to form 1-acyl-sn-glycerol 3-phosphate (lysophosphatidic acid or LPA). The next three steps are localized to the endoplasmic reticulum membrane. The enzyme 1-acyl-sn-glycerol-3-phosphate acyltransferase converts LPA into phosphatidic acid (1,2-diacyl-sn-glycerol 3-phosphate) by esterifying an acyl-group to the sn-2 position of the glycerol backbone. Next, magnesium-dependent phosphatidate phosphatase catalyzes the conversion of phosphatidic acid into diacylglycerol. Last, the enzyme diacylglycerol O-acyltransferase synthesizes triacylglycerol from diacylglycerol and a fatty acyl-CoA.